KBase model GCF_000445425.4, a genome-scale metabolic model of Borrelia miyamotoi LB-2001: subsystems with one or two reactions
The model file names no subsystems; reactions are grouped by the subsystem or pathway that their identifiers have in BiGG, VMH, KEGG or MetaCyc, so a group may be only a fragment of its pathway.

S-adenosyl-L-methionine cycle I
1. S-ribosylhomocysteine lyase, EC 4.4.1.21
   S-Ribosylhomocysteine → Homocysteine + 4-5-dihydroxy-2-3-pentanedione  (cytosol)
   Genes: I871_RS01815

glycerol-3-phosphate to cytochrome bo oxidase electron transfer
1. sn-glycerol 3-phosphate:ubiquinone-8 oxidoreductase, EC 1.1.5.3, 1.1.99.5
   Glycerol-3-phosphate + Ubiquinone-8 → Glycerone-phosphate + Ubiquinol-8  (cytosol)
   Genes: I871_RS01175
2. anaerobic glycerol-3-phosphate dehydrogenase, EC 1.1.5.3, 1.1.99.5
   Glycerol-3-phosphate + 2-Demethylmenaquinone 8 → Glycerone-phosphate + 2-Demethylmenaquinol 8  (cytosol)
   Genes: I871_RS01175

Vitamin B6 metabolism
1. D-erythrose 4-phosphate:NAD+ oxidoreductase, EC 1.2.1.72
   H2O + NAD + D-Erythrose4-phosphate → NADH + 2 H+ + 4-Phosphoerythronate  (cytosol)
   Genes: I871_RS00270
2. Pyridoxal 5-phosphate synthase
   L-Glutamine + Glyceraldehyde3-phosphate + D-Ribulose5-phosphate → 3 H2O + Phosphate + Pyridoxal phosphate + L-Glutamate + H+  (cytosol)

Taurine and hypotaurine metabolism
1. ATP:acetate phosphotransferase, EC 2.7.2.1, 2.7.2.15
   ATP + Acetate ⇌ ADP + Acetylphosphate  (cytosol)
   Genes: I871_RS03040
2. acetyl-CoA:phosphate acetyltransferase, EC 2.3.1.8
   Phosphate + Acetyl-CoA ⇌ CoA + Acetylphosphate  (cytosol)
   Genes: I871_RS02865

Transport, Vacuolar
1. H2Ot5
   H2O [cytosol] → H2O [extracellular space]

Fatty Acid Degradation
1. Acetyl-CoA:acetyl-CoA C-acetyltransferase, EC 2.3.1.9
   2 Acetyl-CoA ⇌ CoA + Acetoacetyl-CoA  (cytosol)
   Genes: I871_RS00525 or I871_RS00525
2. Fatty acid oxidation (double bond on odd num. carbon), peroxisomal
   8 NADH + 9 Acetyl-CoA + 7 H2O2 + 9 H+ → 8 H2O + 8 NAD + 7 O2 + 8 CoA + Octadecenoyl-CoA  (cytosol)

glycerol degradation I
1. glycerol transport in/out via diffusion reversible
   Glycerol [cytosol] ⇌ Glycerol [extracellular space]
   Genes: I871_RS01155

Carbon fixation in photosynthetic organisms
1. Sedoheptulose 1,7-bisphosphate D-glyceraldehyde-3-phosphate-lyase, EC 4.1.2.-, 4.1.2.13
   Sedoheptulose 1,7-bisphosphate ⇌ Glycerone-phosphate + D-Erythrose4-phosphate  (cytosol)
   Genes: I871_RS02165
2. D-fructose-6-phosphate D-erythrose-4-phosphate-lyase (adding phosphate; acetyl-phosphate-forming), EC 4.1.2.22
   Phosphate + D-fructose-6-phosphate → H2O + Acetylphosphate + D-Erythrose4-phosphate  (cytosol)

Synthesis and degradation of ketone bodies
1. acetyl-CoA:acetoacetyl-CoA C-acetyltransferase (thioester-hydrolysing, carboxymethyl-forming), EC 2.3.3.10, 4.1.3.5
   H2O + Acetyl-CoA + Acetoacetyl-CoA → CoA + H+ + HMG-CoA  (cytosol)
   Genes: I871_RS03350
2. succinyl-CoA:acetoacetate CoA-transferase, EC 2.8.3.5
   Succinate + Acetoacetyl-CoA → Succinyl-CoA + Acetoacetate  (cytosol)

Galactose metabolism
1. ATP:D-tagatose-6-phosphate 1-phosphotransferase, EC 2.7.1.11, 2.7.1.144, 2.7.1.56
   ATP + D-Tagatose 6-phosphate ⇌ ADP + H+ + D-Tagatose 1,6-biphosphate  (cytosol)
   Genes: I871_RS03085

superoxide radicals degradation
1. Superoxide:superoxide oxidoreductase, EC 1.15.1.1
   2 H+ + 2 O2- → O2 + H2O2  (cytosol)
   Genes: I871_RS00735

Lysine degradation
1. 6-Amino-2-oxohexanoate cyclation
   2-Oxo-6-aminocaproate → H2O + H+ + delta1-Piperideine-2-carboxylate  (cytosol)

Methane metabolism
1. D-fructose-1,6-bisphosphate D-glyceraldehyde-3-phosphate-lyase (glycerone-phosphate-forming), EC 4.1.2.13
   D-fructose-1,6-bisphosphate ⇌ Glycerone-phosphate + Glyceraldehyde3-phosphate  (cytosol)
   Genes: I871_RS02165

rubber biosynthesis
1. Farnesyl diphosphate:Isopentenyl diphosphate farnesyl cistransferase, EC 2.5.1.-
   Isopentenyldiphosphate + Farnesyldiphosphate → PPi + H+ + trans,trans,cis-Geranylgeranyl diphosphate  (cytosol)
   Genes: I871_RS00580

Glutathione metabolism
1. L-cysteinylglycine dipeptidase, EC 3.4.11.1, 3.4.11.2, 3.4.11.23
   H2O + Cys-Gly ⇌ Glycine + L-Cysteine  (cytosol)
   Genes: I871_RS00505 or I871_RS02955
2. glutathione gamma-glutamylaminopeptidase, EC 2.3.2.2, 3.4.19.13
   L-Glutamate + Cys-Gly → H2O + GSH  (cytosol)

heterolactic fermentation
1. rxn11040, EC 1.1.1.343, 1.1.1.44
   NAD + 6-Phospho-D-gluconate ⇌ NADH + CO2 + D-Ribulose5-phosphate  (cytosol)
   Genes: I871_RS02755

D-Alanine metabolism
1. alanine racemase, EC 5.1.1.1
   L-Alanine ⇌ D-Alanine  (cytosol)
   Genes: I871_RS00760
2. D-AlanineD-Alanine ligase (ADP-forming), EC 6.3.2.4
   ATP + 2 D-Alanine → ADP + Phosphate + H+ + Ala-Ala  (cytosol)

Transport, extracellular
1. L-lactate reversible transport via proton symport
   H+ [extracellular space] + L-Lactate [extracellular space] ⇌ H+ [cytosol] + L-Lactate [cytosol]
   Genes: I871_RS02940

Butanoate metabolism
1. Acetoacetate:CoA ligase (AMP-forming), EC 6.2.1.16
   ATP + CoA + Acetoacetate → PPi + AMP + H+ + Acetoacetyl-CoA  (cytosol)
   Genes: I871_RS02885 and I871_RS00670

aerobic respiration I (cytochrome c)
1. dihydronicotinamide adenine dinucleotide-coenzyme Q reductase, EC 1.6.5.2, 1.6.5.3, 1.6.5.9
   NADH + H+ + Ubiquinone-8 → NAD + Ubiquinol-8  (cytosol)
   Genes: I871_RS03590

Glycerolipid metabolism
1. ATP:glycerol 3-phosphotransferase, EC 2.7.1.30
   ATP + Glycerol ⇌ ADP + H+ + Glycerol-3-phosphate  (cytosol)
   Genes: I871_RS01160

long-chain fatty acid activation
1. acyl-coenzyme A ligase, EC 6.2.1.3
   ATP + CoA + ocdca → PPi + AMP + H+ + strcoa  (cytosol)
   Genes: I871_RS02885 and I871_RS00670
2. acyl-coenzyme A ligase, EC 6.2.1.3
   ATP + CoA + Myristic acid → PPi + AMP + H+ + Myristoyl-CoA  (cytosol)
   Genes: I871_RS02885 and I871_RS00670

Channel-type facilitator
1. potassium transport out via proton antiport, EC 2.A.37.-.-
   H+ [extracellular space] + K+ [cytosol] ⇌ H+ [cytosol] + K+ [extracellular space]
   Genes: I871_RS03570 or I871_RS03575

Nucleotide Metabolism
1. adenylate kinase (Inorganic triphosphate)
   AMP + Triphosphate ⇌ ADP + PPi  (cytosol)
   Genes: I871_RS02000

pentose phosphate pathway (oxidative branch) I
1. D-glucose-6-phosphate:NADP+ 1-oxidoreductase, EC 1.1.1.363, 1.1.1.49
   NADP + D-glucose-6-phosphate ⇌ NADPH + H+ + 6-phospho-D-glucono-1-5-lactone  (cytosol)
   Genes: I871_RS03115

Fatty acid activation
1. fatty-acid--CoA ligase (octadecenoate)
   ATP + CoA + octadecenoate → PPi + AMP + Octadecenoyl-CoA  (cytosol)
   Genes: I871_RS02885 and I871_RS00670

Alternate Carbon Metabolism
1. Amylomaltase (maltohexaose), EC 2.4.1.25
   Maltose + Maltohexaose ⇌ D-Glucose + Maltoheptaose  (cytosol)
   Genes: I871_RS00785
2. allantoate amidohydrolase, EC 3.5.3.9
   CO2 + 2 NH3 + Ureidoglycolate → 2 H2O + 2 H+ + Allantoate  (cytosol)

Nucleotide Salvage Pathway
1. GTP diphosphohydrolase
   2 Phosphate + 3 H+ + GMP → 2 H2O + GTP  (cytosol)

Citrate cycle (TCA cycle)
1. Pyruvate:carbon-dioxide ligase (ADP-forming), EC 6.4.1.1
   ATP + Pyruvate + H2CO3 → ADP + Phosphate + Oxaloacetate + H+  (cytosol)
2. (S)-malate hydro-lyase (fumarate-forming), EC 4.2.1.2
   L-Malate → H2O + Fumarate  (cytosol)

Xylene degradation
1. propanal:NAD+ oxidoreductase (CoA-acylating), EC 1.2.1.-, 1.2.1.87
   NAD + CoA + Propanal → NADH + H+ + Propionyl-CoA  (cytosol)

Tyrosine metabolism
1. L-tyrosine phenol-lyase (deaminating; pyruvate-forming), EC 4.1.99.2
   NH3 + Pyruvate + Phenol → H2O + L-Tyrosine  (cytosol)
2. L-Tyrosine:oxygen oxidoreductase (deaminating), EC 1.4.3.2
   NH3 + H2O2 + p-hydroxyphenylpyruvate → H2O + O2 + L-Tyrosine  (cytosol)

Valine, leucine, and isoleucine metabolism
1. 3-isopropylmalate dehydrogenase
   NAD + 2-Isopropylmalate → NADH + CO2 + 4MOP  (cytosol)

D-arabinose degradation II
1. D-arabinose aldose-ketose-isomerase, EC 5.3.1.3
   D-Ribulose → D-Arabinose  (cytosol)

Citric Acid Cycle
1. fumarate reductase, EC 1.3.99.1
   Fumarate + 2-Demethylmenaquinol 8 → Succinate + 2-Demethylmenaquinone 8  (cytosol)

hydrogen oxidation II (aerobic, NAD)
1. Hydrogen:NAD+ oxidoreductase, EC 1.12.1.2, 1.12.1.5
   NADH + H+ → NAD + H2  (cytosol)

Benzoate degradation
1. 4-hydroxybenzoate,NADPH:oxygen oxidoreductase (3-hydroxylating), EC 1.14.13.2, 1.14.13.33
   H2O + NADP + Protocatechuate → NADPH + O2 + H+ + 4-Hydroxybenzoate  (cytosol)
2. 3,4-dihydroxybenzoate carboxy-lyase (catechol-forming), EC 4.1.1.63
   H+ + Protocatechuate → CO2 + Catechol  (cytosol)

Ascorbate and aldarate metabolism
1. 2-dehydro-3-deoxy-L-pentonate glycolaldehyde-lyase (pyruvate-forming), EC 4.1.2.18, 4.1.2.28
   Pyruvate + Glycolaldehyde → 2-Dehydro-3-deoxy-L-pentonate  (cytosol)
2. 2-Dehydro-3-deoxy-L-arabinonate hydro-lyase, EC 4.2.1.141, 4.2.1.43
   2-Dehydro-3-deoxy-L-pentonate → H2O + 2,5-Dioxopentanoate  (cytosol)

Lipid A-core biosynthesis (E. coli K-12)
1. heptosyltransferase I (LPS core synthesis), EC 2.4.-.-
   3 H+ + kdo2-lipid a + ADP-L-glycero-D-manno-heptose → ADP + heptosyl-kdo2-lipidA  (cytosol)
2. heptosyltransferase II (LPS core synthesis), EC 2.-.-.-
   ADP-L-glycero-D-manno-heptose + heptosyl-kdo2-lipidA → ADP + heptosyl-heptosyl-kdo2-lipidA  (cytosol)

L-malate degradation I
1. malolactic enzyme, EC 4.1.1.101
   CO2 + L-Lactate → H+ + L-Malate  (cytosol)

superpathway of chorismate metabolism
1. 1,4-dihydroxy-2-naphthoate octaprenyltransferase, EC 2.5.1.74
   1-4-Dihydroxy-2-naphthoate + Farnesylfarnesylgeraniol → CO2 + PPi + 2-Demethylmenaquinol 8  (cytosol)
2. GTP 7,8-8,9-dihydrolase, EC 3.5.4.16
   H2O + GTP → Formate + H+ + 7,8-Dihydroneopterin 3'-triphosphate  (cytosol)

Sulfur metabolism
1. L-homocysteine hydrogen-sulfide-lyase (deaminating; 2-oxobutanoate-forming), EC 4.4.1.2
   NH3 + H+ + 2-Oxobutyrate + H2S → H2O + Homocysteine  (cytosol)

beta-Alanine metabolism
1. L-aspartate 1-carboxy-lyase (beta-alanine-forming), EC 4.1.1.11, 4.1.1.15
   L-Aspartate + H+ → CO2 + beta-Alanine  (cytosol)
2. (R)-Pantoate:beta-alanine ligase (AMP-forming), EC 6.3.2.1
   ATP + beta-Alanine + Pantoate → PPi + AMP + 2 H+ + PAN  (cytosol)

Nucleotides and nucleic acids
1. uricase, EC 1.7.3.3
   CO2 + H2O2 + H+ + Allantoin → 2 H2O + O2 + Urate  (cytosol)

Teichoic acid biosynthesis
1. trans-hexaprenyltranstransferase, EC 2.5.1.-, 2.5.1.30
   Isopentenyldiphosphate + all-trans-Hexaprenyl diphosphate → PPi + H+ + all-trans-Heptaprenyl diphosphate  (cytosol)

Phenylalanine metabolism
1. L-phenylalanine ammonia-lyase (trans-cinnamate-forming), EC 4.3.1.24, 4.3.1.25, 4.3.1.5
   NH3 + (E)-Cinnamate → L-Phenylalanine  (cytosol)
2. rxn00970
   NADH + Acetate + 2 H+ + 4-Hydroxybenzoate → 2 H2O + NAD + 4-Coumarate  (cytosol)

superpathway of phospholipid biosynthesis I (bacteria)
1. acyl-CoA:sn-glycerol-3-phosphate 1-O-acyltransferase, EC 2.3.1.15
   Glycerol-3-phosphate + strcoa → CoA + 1-octadecanoyl-sn-glycerol 3-phosphate  (cytosol)

Central Metabolism
1. 2-oxoglutarate synthase (rev), EC 1.2.7.3
   CO2 + H+ + Succinyl-CoA + Reducedferredoxin → CoA + 2-Oxoglutarate + Oxidizedferredoxin  (cytosol)

superpathway of branched chain amino acid biosynthesis
1. ketol-acid reductoisomerase (2-Acetolactate), EC 1.1.1.86
   NADPH + H+ + 2-Aceto-2-hydroxybutanoate → NADP + 2,3-Dihydroxy-3-methylvalerate  (cytosol)

Cell Envelope Biosynthesis
1. acyl-[acyl-carrier-protein] synthetase  (n-C16:1), EC 6.2.1.20
   ATP + ACP + hexadecenoate → PPi + AMP + 2 H+ + Hexadecenoyl-ACP  (cytosol)

Membrane Lipid Metabolism
1. 3-hydroxy-myristoyl-ACP synthesis
   NADPH + Dodecanoyl-ACP + Malonyl-acyl-carrierprotein- → NADP + CO2 + HMA + ACP  (cytosol)

L-lysine biosynthesis I
1. L-Aspartate-4-semialdehyde hydro-lyase (adding pyruvate and cyclizing), EC 4.2.1.52
   Pyruvate + L-Aspartate4-semialdehyde → 2 H2O + H+ + Dihydrodipicolinate  (cytosol)

Fatty acid synthesis
1. Fatty acid biosynthesis (n-C18:0)
   8 H2O + 16 NADP + 7 CO2 + 7 ACP + Octadecanoyl-ACP → 16 NADPH + 15 H+ + Acetoacetyl-ACP + 7 Malonyl-acyl-carrierprotein-  (cytosol)

Fatty Acid Metabolism
1. Fatty acid oxidation (n-C16:1)
   7 NADH + PPi + AMP + 8 Acetyl-CoA + 2 H+ + 6 FADH2 → 7 H2O + ATP + 7 NAD + 8 CoA + 6 FAD + hexadecenoate  (cytosol)
2. stearoyl-CoA desaturase (n-C18:0CoA -> n-C18:1CoA)
   2 H2O + NADP + Octadecenoyl-CoA → NADPH + O2 + 2 H+ + strcoa  (cytosol)

Threonine and Lysine Metabolism
1. diaminopimelate dehydrogenase
   NADPH + NH3 + 2 H+ + tetrahydrodipicolinate → NADP + meso-2,6-Diaminopimelate  (cytosol)

Biosynthesis of vancomycin group antibiotics
1. 4-hydroxyphenylpyruvate:oxygen oxidoreductase (decarboxylating), EC 1.13.11.46
   CO2 + (S)-4-Hydroxymandelate → O2 + p-hydroxyphenylpyruvate  (cytosol)

Alanine and Aspartate Metabolism
1. D-Amino acid dehydrogenase, EC 1.4.99.1
   NH3 + Pyruvate + FADH2 → H2O + FAD + H+ + D-Alanine  (cytosol)

UTP and CTP dephosphorylation II
1. ATP diphosphohydrolase (phosphate-forming), EC 3.6.1.5
   2 Phosphate + 3 H+ + UMP → 2 H2O + UTP  (cytosol)